One subsystem of iDK1463 (sys-bio/antimony), a genome-scale metabolic model of an organism or community that the file does not name: 1 reaction.
The model file names no subsystems; reactions are grouped by the subsystem or pathway that their identifiers have in BiGG, VMH, KEGG or MetaCyc, so a group may be only a fragment of its pathway.

Boundary reactions, extracellular space, leaves the system: Gamma-butyrobetaine.

Subsystem: gamma-butyrobetaine degradation I